A KEGG organism pathway
Organism: Achromobacter sp. 77 (Prokaryotes > Bacteria > Betaproteobacteria > Achromobacter)
Derived from the reference map by orthology, which does not show that the pathway is active here.
Only part of this genome's gene assignments is listed here.

Reactions:
  3-Oxo-OPC8-CoA => OPC6-CoA. OPC6-CoA + Acetyl-CoA <=> CoA + 3-Oxo-OPC8-CoA (R07891, EC 2.3.1.16). Catalysed by acetyl-CoA acyltransferase: H4P35_14700, H4P35_15520, H4P35_17470.
  3-Oxo-OPC6-CoA => OPC4-CoA. OPC4-CoA + Acetyl-CoA <=> CoA + 3-Oxo-OPC6-CoA (R07895, EC 2.3.1.16). Catalysed by acetyl-CoA acyltransferase: H4P35_14700, H4P35_15520, H4P35_17470.
  3-Oxo-OPC4-CoA => (+)-7-Isojasmonic acid CoA. (+)-7-Isojasmonic acid CoA + Acetyl-CoA <=> CoA + 3-Oxo-OPC4-CoA (R07899, EC 2.3.1.16). Catalysed by acetyl-CoA acyltransferase: H4P35_14700, H4P35_15520, H4P35_17470.

The pathway described above: alpha-Linolenic acid metabolism - Achromobacter sp. 77
KEGG pathway acho00592
Class: Metabolism > Lipid metabolism
